One subsystem of ecMycoModel_max (Blanka-Izso/GECKO), a genome-scale metabolic model of Mycobacterium tuberculosis H37Rv: 12 reactions and 14 genes.
The model file names no subsystems; reactions are grouped by the subsystem or pathway that their identifiers have in BiGG, VMH, KEGG or MetaCyc, so a group may be only a fragment of its pathway.

1. MNXR76028
   GDP-D-mannose + Undecaprenyl phosphate => GDP + D-Mannosyl-1-phosphoundecaprenol  (cytosol)
   Genes: ppm1 [Rv2051c]

2. MNXR90581
   C78-alpha-mycolate-ACP + D-Mannosyl-1-phosphoundecaprenol => Acyl carrier protein + C78-alpha-mycolate-PP  (cytosol)
   Genes: Rv3802c

3. MYCOE
   Acyl carrier protein + 1.75 H2O + 0.25 Keto mycolate (2 cyclopropanated rings) + 0.25 Keto mycolate (1 cyclopropanated rings) + 0.25 Methoxy mycolate (2 cyclopropanated rings) + 0.25 Mycolate (2 cyclopropanated rings) => C78-alpha-mycolate-ACP + 1.5 CO2 + 6 H+  (cytosol)

4. TMMYCO
   C78-alpha-mycolate-PP + Alpha,alpha'-Trehalose 6-phosphate => D-Mannosyl-1-phosphoundecaprenol + Cytoplasmic trehalosemonomycolate-P  (cytosol)
   Genes: Rv1288

5. MNXR90564
   H2O + Cytoplasmic trehalosemonomycolate-P => H+ + Phosphate + Alpha,alpha-Trehalose 6-mycolate  (cytosol)
   Genes: Rv3400

6. MNXR90624
   H2O + 2 Alpha,alpha-Trehalose 6-mycolate => 2 H+ + Trehalose dimycolate (alpha mycolate + ketomycolate) + Trehalose  (cytosol)
   Genes: fbpA [Rv3804c] and fbpB [Rv1886c] and fbpC [Rv0129c] and fbpD [Rv3803c]

7. MNXR90564
   H2O + Cytoplasmic trehalosemonomycolate-P => H+ + Phosphate + Alpha,alpha-Trehalose 6-mycolate  (cytosol)
   Genes: otsB1 [Rv2006]

8. TMMYCO
   C78-alpha-mycolate-PP + Alpha,alpha'-Trehalose 6-phosphate => D-Mannosyl-1-phosphoundecaprenol + Cytoplasmic trehalosemonomycolate-P  (cytosol)
   Genes: Rv0519c

9. TMMYCO
   C78-alpha-mycolate-PP + Alpha,alpha'-Trehalose 6-phosphate => D-Mannosyl-1-phosphoundecaprenol + Cytoplasmic trehalosemonomycolate-P  (cytosol)
   Genes: Rv0774c

10. ACCA3
   ATP + [Acetyl-CoA:carbon-dioxide ligase (ADP-forming)] + Bicarbonate => ADP + [Acetyl-CoA:carbon-dioxide ligase (ADP-forming)]-CO2 + Phosphate  (cytosol)
   Genes: accA3 [Rv3285]

11. ACCD3
   Acetyl-CoA + [Acetyl-CoA:carbon-dioxide ligase (ADP-forming)]-CO2 => Apo-[acetyl-CoA:carbon-dioxide ligase (ADP-forming)] + H+ + Malonyl CoA  (cytosol)
   Genes: accD3 [Rv0904c]

12. BIRA
   Apo-[acetyl-CoA:carbon-dioxide ligase (ADP-forming)] + ATP + H2O => AMP + [Acetyl-CoA:carbon-dioxide ligase (ADP-forming)] + H+ + Diphosphate  (cytosol)
   Genes: birA [Rv3279c]

Genes: accA3, accD3, birA, fbpA, fbpB, fbpC, fbpD, Rv3802c, Rv3400, otsB1, ppm1, Rv1288, Rv0519c, Rv0774c

Subsystem: Mycolic acid pathway